GCF_020709535.1 (pascalaldo/bigg_models_data): Glycolysis / Gluconeogenesis
Organism: an organism or community that the file does not name
25 reactions and 39 genes.
The model file names no subsystems; reactions are grouped by the subsystem or pathway that their identifiers have in BiGG, VMH, KEGG or MetaCyc, so a group may be only a fragment of its pathway.

- H2O + Salicin 6-phosphate <-> 2-(Hydroxymethyl)phenol + D-Glucose 6-phosphate in the cytosol. 6-phospho-beta-glucosidase (EC 3.2.1.86), encoded by CLOINNGCF_020709535_08735. MetaNetX MNXR95104.
- D-Glucose 6-phosphate + H2O -> D-Glucose + Phosphate in the cytosol. Glucose-6-phosphate phosphatase (EC 3.1.3.58, 3.1.3.9), encoded by CLOINNGCF_020709535_00410 or CLOINNGCF_020709535_15290 or CLOINNGCF_020709535_15450 or CLOINNGCF_020709535_19030. Rhea 16689, 16690; KEGG R00303; MetaNetX MNXR99912.
- D-Glucose (glc__bD_c) <-> D-Glucose (glc__D_c) in the cytosol. Aldose 1-epimerase (glucose), encoded by CLOINNGCF_020709535_13515. MetaNetX MNXR138465.
- Alpha D-glucose <-> D-Glucose in the cytosol. GalMr_2, encoded by CLOINNGCF_020709535_17440.
- ATP + D-Glucose -> ADP + D-Glucose 6-phosphate + H+ in the cytosol. Hexokinase (D-glucose:ATP) (EC 2.7.1.1, 2.7.1.2), encoded by CLOINNGCF_020709535_15200 or CLOINNGCF_020709535_15380. Rhea 17825, 17826; KEGG R00299; MetaNetX MNXR100612.
- D-Glucose 6-phosphate <-> D-Fructose 6-phosphate in the cytosol. Glucose-6-phosphate isomerase (EC 5.3.1.9), encoded by CLOINNGCF_020709535_06355 or CLOINNGCF_020709535_13715. MetaNetX MNXR102535.
- Beta D glucose 6 phosphate <-> D-Fructose 6-phosphate in the cytosol. Glucose 6 phosphate isomerase (EC 5.3.1.9), encoded by CLOINNGCF_020709535_06355. KEGG R03321; MetaNetX MNXR99910.
- ATP + D-Fructose 6-phosphate -> ADP + D-Fructose 1,6-bisphosphate + H+ in the cytosol. Phosphofructokinase (EC 2.7.1.11), encoded by CLOINNGCF_020709535_07215 or CLOINNGCF_020709535_13080. Rhea 16109, 16110; MetaNetX MNXR102507.
- D-Fructose 1,6-bisphosphate <-> Dihydroxyacetone phosphate + Glyceraldehyde 3-phosphate in the cytosol. Fructose-bisphosphate aldolase (EC 4.1.2.13), encoded by CLOINNGCF_020709535_01235 or CLOINNGCF_020709535_04620 or CLOINNGCF_020709535_04675 or CLOINNGCF_020709535_07500 or CLOINNGCF_020709535_07615 or CLOINNGCF_020709535_07780 or CLOINNGCF_020709535_08870 or CLOINNGCF_020709535_20085. Rhea 14729, 14730; KEGG R01068; MetaNetX MNXR99459.
- Dihydroxyacetone phosphate <-> Glyceraldehyde 3-phosphate in the cytosol. Triose-phosphate isomerase (EC 5.3.1.1), encoded by CLOINNGCF_020709535_17315 or CLOINNGCF_020709535_17320. Rhea 18585, 18586; KEGG R01015; MetaNetX MNXR104918.
- Glyceraldehyde 3-phosphate + Nicotinamide adenine dinucleotide + Phosphate <-> 3-Phospho-D-glyceroyl phosphate + H+ + Nicotinamide adenine dinucleotide - reduced in the cytosol. Glyceraldehyde-3-phosphate dehydrogenase (EC 1.2.1.12, 1.2.1.59), encoded by CLOINNGCF_020709535_03065. Rhea 10300, 10301; KEGG R01061; MetaNetX MNXR100040.
- 3-Phospho-D-glyceroyl phosphate + H+ + Nicotinamide adenine dinucleotide phosphate - reduced -> Glyceraldehyde 3-phosphate + Nicotinamide adenine dinucleotide phosphate + Phosphate in the cytosol. Glyceraldehyde-3-phosphate dehydrogenase (NAD(P)+) (phosphorylating) (EC 1.2.1.13, 1.2.1.59), encoded by CLOINNGCF_020709535_03065. Rhea 10296, 10297; KEGG R01063; MetaNetX MNXR100041.
- 3-Phospho-D-glycerate + ATP <-> 3-Phospho-D-glyceroyl phosphate + ADP in the cytosol. Phosphoglycerate kinase (EC 2.7.2.3), encoded by CLOINNGCF_020709535_17315. Rhea 14801, 14802; KEGG R01512; MetaNetX MNXR102538.
- D-Fructose 1,6-bisphosphate + H2O -> D-Fructose 6-phosphate + Phosphate in the cytosol. Fructose-bisphosphatase (EC 3.1.3.11), encoded by CLOINNGCF_020709535_17465. Rhea 11064, 11065; MetaNetX MNXR99465.
- Alpha-D-glucose 6 phosphate <-> D-Fructose 6-phosphate in the cytosol. Glucose-6-phosphateisomerase,glycosome, encoded by CLOINNGCF_020709535_06355.
- D-Glycerate 2-phosphate <-> H2O + Phosphoenolpyruvate in the cytosol. Enolase (EC 4.2.1.11), encoded by CLOINNGCF_020709535_03005. Rhea 10164, 10165; KEGG R00658; MetaNetX MNXR97932.
- ADP + H+ + Phosphoenolpyruvate -> ATP + Pyruvate in the cytosol. Pyruvate kinase (EC 2.7.1.40), encoded by CLOINNGCF_020709535_07220 or CLOINNGCF_020709535_16325. Rhea 18157, 18158; KEGG R00200; MetaNetX MNXR103371.
- L-Lactate + Nicotinamide adenine dinucleotide <-> H+ + Nicotinamide adenine dinucleotide - reduced + Pyruvate in the cytosol. L-lactate dehydrogenase (EC 1.1.1.27), encoded by CLOINNGCF_020709535_02425. Rhea 23444, 23445; KEGG R00703; MetaNetX MNXR101040.
- Coenzyme A + 2 Oxidized ferredoxin + Pyruvate -> Acetyl-CoA + CO2 + 2 Reduced ferredoxin + H+ in the cytosol. Pyruvate-ferredoxin oxidoreductase (EC 1.2.7.1, 1.2.7.11), encoded by CLOINNGCF_020709535_17570. KEGG R01196; MetaNetX MNXR103066.
- D-Glucose 1-phosphate + H2O -> D-Glucose + Phosphate in the cytosol. Glucose-1-phosphatase (EC 3.1.3.10), encoded by CLOINNGCF_020709535_08145 or CLOINNGCF_020709535_17465 or CLOINNGCF_020709535_19030. Rhea 19933, 19934; KEGG R00304; MetaNetX MNXR99844.
- ATP + D-Glucose 1-phosphate + H+ -> ADPglucose + Diphosphate in the cytosol. Glucose-1-phosphate adenylyltransferase (EC 2.7.7.27), encoded by CLOINNGCF_020709535_05385 or CLOINNGCF_020709535_07370 or CLOINNGCF_020709535_07375 or (CLOINNGCF_020709535_07370 and CLOINNGCF_020709535_07375). Rhea 12120, 12121; KEGG R00948; MetaNetX MNXR100243.
- ATP + Alpha D-glucose -> ADP + Alpha-D-glucose 6 phosphate + H+ in the cytosol. Glucokinase/hexokinase (glc-A), encoded by CLOINNGCF_020709535_15200.
- D-Glycerate 2-phosphate <-> 3-Phospho-D-glycerate in the cytosol. Phosphoglycerate mutase (EC 5.4.2.1, 5.4.2.11, 5.4.2.12), encoded by CLOINNGCF_020709535_00935 or CLOINNGCF_020709535_06535 or CLOINNGCF_020709535_07730 or CLOINNGCF_020709535_15160. Rhea 15901, 15902; KEGG R01518; MetaNetX MNXR102547.
- Glycogen C6H10O5 -> Branching glycogen in the cytosol. 1,4-alpha-glucan branching enzyme (glycogen -> bglycogen) (EC 2.4.1.18), encoded by CLOINNGCF_020709535_03345. MetaNetX MNXR100155.
- Branching glycogen -> Glycogen C6H10O5 in the cytosol. Glycogen debranching enzyme (bglycogen -> glycogen) (EC 2.4.1.18), no gene assigned. MetaNetX MNXR100155.

Genes: CLOINNGCF_020709535_08735, CLOINNGCF_020709535_03005, CLOINNGCF_020709535_01235, CLOINNGCF_020709535_04620, CLOINNGCF_020709535_04675, CLOINNGCF_020709535_07500, CLOINNGCF_020709535_07615, CLOINNGCF_020709535_07780, CLOINNGCF_020709535_08870, CLOINNGCF_020709535_20085, CLOINNGCF_020709535_17465, CLOINNGCF_020709535_08145, CLOINNGCF_020709535_19030, CLOINNGCF_020709535_06355, CLOINNGCF_020709535_00410, CLOINNGCF_020709535_15290, CLOINNGCF_020709535_15450, CLOINNGCF_020709535_13515, CLOINNGCF_020709535_03065, CLOINNGCF_020709535_03345, CLOINNGCF_020709535_05385, CLOINNGCF_020709535_07370, CLOINNGCF_020709535_07375, CLOINNGCF_020709535_15200, CLOINNGCF_020709535_17440, CLOINNGCF_020709535_15380, CLOINNGCF_020709535_02425, CLOINNGCF_020709535_07215, CLOINNGCF_020709535_13080, CLOINNGCF_020709535_13715, CLOINNGCF_020709535_17315, CLOINNGCF_020709535_00935, CLOINNGCF_020709535_06535, CLOINNGCF_020709535_07730, CLOINNGCF_020709535_15160, CLOINNGCF_020709535_17570, CLOINNGCF_020709535_07220, CLOINNGCF_020709535_16325, CLOINNGCF_020709535_17320